Polyketide sugar unit biosynthesis - Bacillus velezensis AS43.3
KEGG pathway bamp00523
Organism: Bacillus velezensis AS43.3 (Prokaryotes > Bacteria > Bacilli > Bacillus)
Derived from the reference map by orthology, which does not show that the pathway is active here.
Class: Metabolism > Metabolism of terpenoids and polyketides

dTDP-L-Rha biosynthesis, Glc-1P => dTDP-L-Rha (module M00793, complete in this genome):
1) D-Glucose 1-phosphate => dTDP-glucose. dTTP + D-Glucose 1-phosphate <=> Diphosphate + dTDP-glucose (R02328, EC 2.7.7.24). Catalysed by glucose-1-phosphate thymidylyltransferase: B938_17980.
2) dTDP-glucose => dTDP-4-oxo-6-deoxy-D-glucose. dTDP-glucose <=> dTDP-4-oxo-6-deoxy-D-glucose + H2O (R06513, EC 4.2.1.46). Catalysed by dTDP-glucose 4,6-dehydratase: B938_17975.
3) dTDP-4-oxo-6-deoxy-D-glucose <=> dTDP-4-dehydro-beta-L-rhamnose (R06514, EC 5.1.3.13). Catalysed by dTDP-4-dehydrorhamnose 3,5-epimerase: B938_17965.
4) dTDP-4-dehydro-beta-L-rhamnose => dTDP-L-rhamnose. dTDP-L-rhamnose + NADP+ <=> dTDP-4-dehydro-beta-L-rhamnose + NADPH + H+ (R02777, EC 1.1.1.133). Catalysed by dTDP-4-dehydrorhamnose reductase: B938_17970.

Compounds on the reference map, across all species:
D-Glucose 1-phosphate; dTDP-4-dehydro-beta-L-rhamnose; dTDP-glucose; dTDP-6-deoxy-beta-L-talose; dTDP-L-rhamnose; dTDP-4-amino-4,6-dideoxy-D-glucose; dTDP-D-glucuronate; dTDP-3,4-dioxo-2,6-dideoxy-D-glucose; dTDP-D-fucose; dTDP-4-dimethylamino-4,6-dideoxy-5-C-methyl-D-allose; dTDP-4-oxo-5-C-methyl-L-rhamnose; dTDP-4-amino-4,6-dideoxy-5-C-methyl-D-allose; dTDP-4-oxo-6-deoxy-D-glucose; dTDP-3-oxo-6-deoxy-D-glucose; dTDP-3-oxo-4,6-dideoxy-D-glucose; dTDP-3-amino-3,4,6-trideoxy-D-glucose; dTDP-D-desosamine; dTDP-6-deoxy-D-allose; dTDP-3-methyl-4-oxo-2,6-dideoxy-L-allose; dTDP-L-mycarose; Maltol; dTDP-L-megosamine; dTDP-L-olivose; dTDP-L-oleandrose; dTDP-4-oxo-2,6-dideoxy-D-glucose; dTDP-3-amino-3,6-dideoxy-D-glucose; dTDP-4-oxo-6-deoxy-D-allose; dTDP-4-oxo-2,6-dideoxy-L-mannose; dTDP-4-oxo-2,6-dideoxy-D-allose; dTDP-D-mycaminose; dTDP-3-amino-2,3,6-trideoxy-4-keto-D-glucose; dTDP-5-dimethyl-L-lyxose; dTDP-3-oxo-2,6-dideoxy-D-glucose; dTDP-2,6-dideoxy-D-kanosamine; dTDP-D-angolosamine; dTDP-4-oxo-2,3,6-trideoxy-D-glucose; dTDP-4-amino-2,3,4,6-tetradeoxy-D-glucose; dTDP-D-forosamine; dTDP-3-methyl-4-oxo-2,6-dideoxy-D-glucose; dTDP-3-amino-3,6-dideoxy-alpha-D-galactopyranose; dTDP-3-dimethylamino-3,6-dideoxy-alpha-D-galactopyranose; dTDP-3-dehydro-6-deoxy-alpha-D-galactopyranose; dTDP-3-acetamido-3,6-dideoxy-alpha-D-galactopyranose; dTDP-alpha-D-fucofuranose; dTDP-3-O-methyl-4-oxo-2,6-dideoxy-L-mannose; dTDP-3-N,N-dimethylamino-2,3,6-trideoxy-4-keto-D-glucose; dTDP-3-N,N-dimethylamino-4-oxo-2,3,6-trideoxy-L-allose; dTDP-4-hydroxyamino-4,6-dideoxy-alpha-D-glucose; dTDP-4-deoxy-4-thio-alpha-D-digitoxose; dTDP-3-O-methyl-beta-L-rhamnose; dTDP-4-oxo-alpha-D-xylose; dTDP-4-oxo-2-deoxy-alpha-D-pentos-2-ene; dTDP-4-oxo-2-deoxy-beta-L-xylose; dTDP-4-amino-2,4-dideoxy-beta-L-xylose; dTDP-4-methylamino-2,4-dideoxy-beta-L-xylose; dTDP-4-ethylamino-3-O-methyl-2,4-dideoxy-L-threo-pentopyranose; dTDP-3-methyl-4-oxo-alpha-D-ribopyranose; dTDP-madurosamine

Modules complete in this genome:
* dTDP-L-Rha biosynthesis, Glc-1P => dTDP-L-Rha (M00793)

Related pathways:
* Novobiocin biosynthesis; Amino sugar and nucleotide sugar metabolism; Streptomycin biosynthesis
